cardiolipin biosynthesis I in an organism or community that the file does not name
Subsystem of bin1 (pavan-kumar-s/community_modelling), a genome-scale metabolic model of an organism or community that the file does not name. It holds 33 reactions and 2 genes.

1. CDPdiacylglycerol:sn-glycerol-3-phosphate 3-phosphatidyltransferase, EC 2.7.8.5
   Glycerol-3-phosphate + CDP-diacylglycerol ⇌ CMP + Phosphatidylglycerophosphate  (cytosol)
   Genes: NODE_1_390522_391067
   KEGG R01801; MetaNetX MNXR107179

2. Phosphatidylglycerophosphate phosphohydrolase, EC 3.1.3.27
   H2O + Phosphatidylglycerophosphate → Phosphate + H+ + Phosphatidylglycerol  (cytosol)
   Genes: NODE_1_671867_672616
   KEGG R02029; MetaNetX MNXR107281

3. Phosphatidylglycerol phosphate phosphatase (Ecoli), EC 3.1.3.27
   H2O + Phosphatidylglycerophosphate → Phosphate + H+ + Phospatidylglycerol (Ecoli)  (cytosol)
   Genes: NODE_1_671867_672616

4. Phosphatidylglycerol synthase (n-C12:0), EC 2.7.8.5
   Glycerol-3-phosphate + CDP-1,2-didodecanoylglycerol → CMP + Phosphatidylglycerophosphate didodecanoyl  (cytosol)
   Genes: NODE_1_390522_391067

5. phosphatidylglycerol phosphate phosphatase (n-C14:0), EC 3.1.3.27
   H2O + Phosphatidylglycerophosphate didodecanoyl → Phosphate + H+ + Phosphatidylglycerol didodecanoyl  (cytosol)
   Genes: NODE_1_671867_672616

6. Phosphatidylglycerol synthase (n-C14:0), EC 2.7.8.5
   Glycerol-3-phosphate + CDP-1,2-ditetradecanoylglycerol → CMP + Phosphatidylglycerophosphate ditetradecanoyl  (cytosol)
   Genes: NODE_1_390522_391067

7. phosphatidylglycerol phosphate phosphatase (n-C14:0), EC 3.1.3.27
   H2O + Phosphatidylglycerophosphate ditetradecanoyl → Phosphate + H+ + Phosphatidylglycerol ditetradecanoyl  (cytosol)
   Genes: NODE_1_671867_672616

8. Phosphatidylglycerol synthase (n-C14:1), EC 2.7.8.5
   Glycerol-3-phosphate + CDP-1,2-ditetradec-7-enoylglycerol → CMP + Phosphatidylglycerophosphate ditetradec-7-enoyl  (cytosol)
   Genes: NODE_1_390522_391067

9. phosphatidylglycerol phosphate phosphatase (n-C14:1), EC 3.1.3.27
   H2O + Phosphatidylglycerophosphate ditetradec-7-enoyl → Phosphate + H+ + Phosphatidylglycerol ditetradec-7-enoyl  (cytosol)
   Genes: NODE_1_671867_672616

10. Phosphatidylglycerol synthase (n-C16:0), EC 2.7.8.5
   Glycerol-3-phosphate + CDP-1,2-dihexadecanoylglycerol → CMP + Phosphatidylglycerophosphate dihexadecanoyl  (cytosol)
   Genes: NODE_1_390522_391067

11. phosphatidylglycerol phosphate phosphatase (n-C16:0), EC 3.1.3.27
   H2O + Phosphatidylglycerophosphate dihexadecanoyl → Phosphate + H+ + Phosphatidylglycerol dihexadecanoyl  (cytosol)
   Genes: NODE_1_671867_672616

12. Phosphatidylglycerol synthase (n-C16:1), EC 2.7.8.5
   Glycerol-3-phosphate + CDP-1,2-dihexadec-9-enoylglycerol → CMP + Phosphatidylglycerophosphate dihexadec-9-enoyl  (cytosol)
   Genes: NODE_1_390522_391067

13. phosphatidylglycerol phosphate phosphatase (n-C16:1), EC 3.1.3.27
   H2O + Phosphatidylglycerophosphate dihexadec-9-enoyl → Phosphate + H+ + Phosphatidylglycerol dihexadec-9-enoyl  (cytosol)
   Genes: NODE_1_671867_672616

14. Phosphatidylglycerol synthase (n-C18:0), EC 2.7.8.5
   Glycerol-3-phosphate + CDP-1,2-dioctadecanoylglycerol → CMP + Phosphatidylglycerophosphate dioctadecanoyl  (cytosol)
   Genes: NODE_1_390522_391067

15. phosphatidylglycerol phosphate phosphatase (n-C18:0), EC 3.1.3.27
   H2O + Phosphatidylglycerophosphate dioctadecanoyl → Phosphate + H+ + Phosphatidylglycerol dioctadecanoyl  (cytosol)
   Genes: NODE_1_671867_672616

16. Phosphatidylglycerol synthase (n-C18:1), EC 2.7.8.5
   Glycerol-3-phosphate + CDP-1,2-dioctadec-11-enoylglycerol → CMP + Phosphatidylglycerophosphate dioctadec-11-enoyl  (cytosol)
   Genes: NODE_1_390522_391067

17. phosphatidylglycerol phosphate phosphatase (n-C18:1), EC 3.1.3.27
   H2O + Phosphatidylglycerophosphate dioctadec-11-enoyl → Phosphate + H+ + Phosphatidylglycerol dioctadec-11-enoyl  (cytosol)
   Genes: NODE_1_671867_672616

18. isoheptadecanoyl-CDPdiacylglycerol:sn-glycerol-3-phosphate 3-phosphatidyltransferase, EC 2.7.8.5
   Glycerol-3-phosphate + CDP-1,2-diisoheptadecanoylglycerol ⇌ CMP + Diisoheptadecanoylphosphatidylglycerophosphate  (cytosol)
   Genes: NODE_1_390522_391067

19. isoheptadecanoyl-Phosphatidylglycerophosphate phosphohydrolase, EC 3.1.3.27
   H2O + Diisoheptadecanoylphosphatidylglycerophosphate → Phosphate + H+ + Diisoheptadecanoylphosphatidylglycerol  (cytosol)
   Genes: NODE_1_671867_672616

20. anteisoheptadecanoyl-CDPdiacylglycerol:sn-glycerol-3-phosphate 3-phosphatidyltransferase, EC 2.7.8.5
   Glycerol-3-phosphate + CDP-1,2-dianteisoheptadecanoylglycerol ⇌ CMP + Dianteisoheptadecanoylphosphatidylglycerophosphate  (cytosol)
   Genes: NODE_1_390522_391067

21. anteisoheptadecanoyl-Phosphatidylglycerophosphate phosphohydrolase, EC 3.1.3.27
   H2O + Dianteisoheptadecanoylphosphatidylglycerophosphate → Phosphate + H+ + Dianteisoheptadecanoylphosphatidylglycerol  (cytosol)
   Genes: NODE_1_671867_672616

22. isotetradecanoyl-CDPdiacylglycerol:sn-glycerol-3-phosphate 3-phosphatidyltransferase, EC 2.7.8.5
   Glycerol-3-phosphate + CDP-1,2-diisotetradecanoylglycerol ⇌ CMP + Diisotetradecanoylphosphatidylglycerophosphate  (cytosol)
   Genes: NODE_1_390522_391067

23. isotetradecanoyl-Phosphatidylglycerophosphate phosphohydrolase, EC 3.1.3.27
   H2O + Diisotetradecanoylphosphatidylglycerophosphate → Phosphate + H+ + Diisotetradecanoylphosphatidylglycerol  (cytosol)
   Genes: NODE_1_671867_672616

24. isopentadecanoyl-CDPdiacylglycerol:sn-glycerol-3-phosphate 3-phosphatidyltransferase, EC 2.7.8.5
   Glycerol-3-phosphate + CDP-1,2-diisopentadecanoylglycerol ⇌ CMP + Diisopentadecanoylphosphatidylglycerophosphate  (cytosol)
   Genes: NODE_1_390522_391067

25. isopentadecanoyl-Phosphatidylglycerophosphate phosphohydrolase, EC 3.1.3.27
   H2O + Diisopentadecanoylphosphatidylglycerophosphate → Phosphate + H+ + Diisopentadecanoylphosphatidylglycerol  (cytosol)
   Genes: NODE_1_671867_672616

26. anteisopentadecanoyl-CDPdiacylglycerol:sn-glycerol-3-phosphate 3-phosphatidyltransferase, EC 2.7.8.5
   Glycerol-3-phosphate + CDP-1,2-dianteisopentadecanoylglycerol ⇌ CMP + Dianteisopentadecanoylphosphatidylglycerophosphate  (cytosol)
   Genes: NODE_1_390522_391067

27. anteisopentadecanoyl-Phosphatidylglycerophosphate phosphohydrolase, EC 3.1.3.27
   H2O + Dianteisopentadecanoylphosphatidylglycerophosphate → Phosphate + H+ + Dianteisopentadecanoylphosphatidylglycerol  (cytosol)
   Genes: NODE_1_671867_672616

28. isohexadecanoyl-CDPdiacylglycerol:sn-glycerol-3-phosphate 3-phosphatidyltransferase, EC 2.7.8.5
   Glycerol-3-phosphate + CDP-1,2-diisohexadecanoylglycerol ⇌ CMP + Diisohexadecanoylphosphatidylglycerophosphate  (cytosol)
   Genes: NODE_1_390522_391067

29. isohexadecanoyl-Phosphatidylglycerophosphate phosphohydrolase, EC 3.1.3.27
   H2O + Diisohexadecanoylphosphatidylglycerophosphate → Phosphate + H+ + Diisohexadecanoylphosphatidylglycerol  (cytosol)
   Genes: NODE_1_671867_672616

30. PGP phosphatase, EC 3.1.3.27
   H2O + phosphatidylglycerolphosphate (1-oleoyl, 2-palmitoyl) → Phosphate + (2S)-2,3-dihydroxypropyl (2R)-2-(hexadecanoyloxy)-3-[(9Z)-octadec-9-enoyloxy]propyl phosphate  (cytosol)
   Genes: NODE_1_671867_672616

31. phosphatidylglycerol phosphatase, EC 3.1.3.27
   H2O + phosphatidylglycerolphosphate (1,2-di-stearoyl) → Phosphate + phosphatidylglycerol (dioctadecanoyl, n-C18:0)  (cytosol)
   Genes: NODE_1_671867_672616

32. phosphatidylglycerol phosphatase, EC 3.1.3.27
   H2O + 1,2-dipalmitoyl-phosphatidylglycerol-phosphate → Phosphate + (2R)-2,3-bis(hexadecanoyloxy)propyl (2S)-2,3-dihydroxypropyl phosphate  (cytosol)
   Genes: NODE_1_671867_672616

33. phosphatidylglycerol phosphatase, EC 3.1.3.27
   H2O + Phosphatidylglycerophosphate (dihexadec-9-enoyl, n-C16:1) → Phosphate + phosphatidylglycerol (dihexadec-9-enoyl, n-C16:1)  (cytosol)
   Genes: NODE_1_671867_672616

Genes: NODE_1_390522_391067, NODE_1_671867_672616